SRR9206014.asm1 (Gibbons-Lab/2021_microbiome_course_data): Lipid Metabolism
Organism: an organism or community that the file does not name
11 reactions and 5 genes.
The model file names no subsystems; reactions are grouped by the subsystem or pathway that their identifiers have in BiGG, VMH, KEGG or MetaCyc, so a group may be only a fragment of its pathway.

reaction | equation | compartment | EC | gene rule | PMID
3-Methyl-2-oxopentanoate:lipoamide oxidoreductase(decarboxylating and acceptor-2-methylpropanoylating) | (S)-3-Methyl-2-oxopentanoate + H+ + Lipoamide -> S-(2-Methylbutanoyl)-dihydrolipoamide + CO2 | cytosol | 1.2.4.4 | k141_9_6 | -
S-2-methylbutanoyl-CoA enzyme N6-dihydrolipoyllysine | S-(2-Methylbutanoyl)-dihydrolipoamide + CoA <-> 2-Methylbutanoyl-CoA + Dihydrolipoamide | cytosol | - | k141_9_7 | -
2-methylpropanoyl-CoA enzyme N6-dihydrolipoyllysine | Dihydrolipoamide + Isobutyryl-CoA <-> S-(2-Methylpropanoyl)-dihydrolipoamide + CoA + H+ | cytosol | - | k141_9_7 | -
Alkaline phosphatase | Dihydroxyacetone phosphate + H2O -> Dihydroxyacetone + Phosphate | cytosol | - | k141_23_198 | -
BKDA2 | 3-Methyl-2-oxobutanoate + Lipoamide -> S-(2-Methylpropanoyl)-dihydrolipoamide + CO2 | cytosol | - | k141_9_6 | -
Glycerate kinase | ATP + (R)-Glycerate -> 3-Phospho-D-glycerate + ADP + H+ | cytosol | - | - | -
Glycerophosphodiester phosphodiesterase (Glycerophosphocholine) | Sn-Glycero-3-phosphocholine + H2O -> Choline + Glycerol 3-phosphate + H+ | extracellular space | - | k141_22_26 | -
Glycerophosphodiester phosphodiesterase (Glycerophosphoethanolamine) | Glycerophosphoglycerol + H2O -> Glycerol 3-phosphate + Glycerol + H+ | extracellular space | - | k141_22_26 | -
Glycerophosphodiester phosphodiesterase (Glycerophosphoserine) | Glycerophosphoserine + H2O -> Glycerol 3-phosphate + H+ + L-Serine | extracellular space | - | k141_22_26 | -
Glycerophosphodiester phosphodiesterase (Glycerophosphoglycerol) | Glycerophosphoglycerol [extracellular space] + H2O [cytosol] -> Glycerol 3-phosphate [cytosol] + Glycerol [cytosol] + H+ [cytosol] | several | - | k141_22_26 | -
NAD diphosphatase, peroxisomal | H2O + NAD+ <-> AMP + NMN + 2 H+ | cytosol | - | k141_42_269 | -